P2_G8 (Mvgnu/glyclact): Folate biosynthesis
Organism: an organism or community that the file does not name
4 reactions and 3 genes.
The model file names no subsystems; reactions are grouped by the subsystem or pathway that their identifiers have in BiGG, VMH, KEGG or MetaCyc, so a group may be only a fragment of its pathway.

reaction | equation | compartment | EC | gene rule | PMID
Dihydroneopterin aldolase | Dihydroneopterin → 2 Amino 4 hydroxy 6 hydroxymethyl 7 8 dihydropteridine + Glycolaldehyde | cytosol | - | MBJDDIIC_01972 | -
Dihydropteroate synthase | 2 Amino 4 hydroxy 6 hydroxymethyl 7 8 dihydropteridine + 4-Aminobenzoate → Dihydropteroate + H2O | cytosol | - | MBJDDIIC_02859 | -
PABB | Chorismate + Ammonium → 4-amino-4-deoxychorismate + H2O | cytosol | 2.6.1.85 | MBJDDIIC_00703 | -
5,6,7,8-Tetrahydrofolate:NAD+ oxidoreductase | Folate + 2 H+ + 2 NADH → 2 NAD+ + 5,6,7,8-Tetrahydrofolate | cytosol | 1.5.1.3 | - | -